Transport in an organism or community that the file does not name
Subsystem of NL_bin_26_pep (JianfengLiu1/Biohydrogen_GEMs_iMeta), a genome-scale metabolic model of an organism or community that the file does not name. It holds 70 reactions and 27 genes.
The model file names no subsystems; reactions are grouped by the subsystem or pathway that their identifiers have in BiGG, VMH, KEGG or MetaCyc, so a group may be only a fragment of its pathway.

- 2-Oxobutanoate [extracellular space] <-> 2-Oxobutanoate [cytosol]. 2-Oxobutanoate transport (transport mechanism unknown - evidence from biolog data), no gene assigned.
- N-Acetyl-D-glucosamine 1-phosphate [extracellular space] <-> N-Acetyl-D-glucosamine 1-phosphate [cytosol]. N-Acetyl-D-glucosamine 1-phosphate transport (transport mechanism unknown - evidence from biolog data), no gene assigned.
- N-Acetyl-D-glucosamine [extracellular space] + Phosphoenolpyruvate [cytosol] -> N-Acetyl-D-glucosamine 6-phosphate [cytosol] + Pyruvate [cytosol]. N-Acetyl-D-glucosamine transport via PEP:Pyr PTS, encoded by NL_bin_26_GM001399. MetaNetX MNXR95253.
- N-Acetyl-D-mannosamine [extracellular space] + H+ [extracellular space] -> N-Acetyl-D-mannosamine [cytosol] + H+ [cytosol]. N acetyl D mannosamine proton symport, no gene assigned. MetaNetX MNXR95276.
- L-Alanine [extracellular space] + ATP [cytosol] + H2O [cytosol] -> ADP [cytosol] + L-Alanine [cytosol] + H+ [cytosol] + Phosphate [cytosol]. L-alanine transport via ABC system, encoded by NL_bin_26_GM001390. MetaNetX MNXR95703.
- Arbutin 6-phosphate [extracellular space] <-> Arbutin 6-phosphate [cytosol]. ARBT6Pt, no gene assigned.
- Arbutin [extracellular space] + Phosphoenolpyruvate [cytosol] -> Arbutin 6-phosphate [cytosol] + Pyruvate [cytosol]. Arbutin transport via PEPPyr PTS, encoded by NL_bin_26_GM001399. Rhea 34943, 34944; MetaNetX MNXR95932.
- Arsenite [cytosol] <-> Arsenite [extracellular space]. Arsenite transport via diffusion (extracellular to cytoplasm), no gene assigned.
- L-Aspartate [extracellular space] + ATP [cytosol] + H2O [cytosol] -> ADP [cytosol] + L-Aspartate [cytosol] + H+ [cytosol] + Phosphate [cytosol]. L-aspartate transport via ABC system (EC 3.6.3.21), encoded by NL_bin_26_GM001390. Rhea 29039, 29040; MetaNetX MNXR96103.
- ATP [cytosol] + Calcium [cytosol] + H2O [cytosol] -> ADP [cytosol] + Calcium [extracellular space] + H+ [cytosol] + Phosphate [cytosol]. Calcium efflux  via ABC system (EC 3.6.3.8), encoded by NL_bin_26_GM000841. Rhea 18105, 18106; MetaNetX MNXR96435.
- Cadmium [cytosol] + H+ [extracellular space] + Potassium [extracellular space] -> Cadmium [extracellular space] + H+ [cytosol] + Potassium [cytosol]. Cadminum transport out via antiport, encoded by NL_bin_26_GM000946. MetaNetX MNXR96498.
- ATP [cytosol] + Choline [extracellular space] + H2O [cytosol] -> ADP [cytosol] + Choline [cytosol] + H+ [cytosol] + Phosphate [cytosol]. Choline transport via ABC system, encoded by NL_bin_26_GM000692. Rhea 38715, 38716; MetaNetX MNXR96691.
- CoA [extracellular space] <-> CoA [cytosol]. COAt, no gene assigned. MetaNetX MNXR96815.
- Co2+ [cytosol] <-> Co2+ [extracellular space]. Cobalt (Co+2) transport via diffusion (extracellular to cytoplasm), encoded by NL_bin_26_GM001283. Rhea 28578, 28579; MetaNetX MNXR96821.
- Cys Gly [extracellular space] + H+ [extracellular space] -> Cys Gly [cytosol] + H+ [cytosol]. Cys Gly transport in via symport, no gene assigned. MetaNetX MNXR97002.
- ATP [cytosol] + L-Cystathionine [extracellular space] + H2O [cytosol] -> ADP [cytosol] + L-Cystathionine [cytosol] + H+ [cytosol] + Phosphate [cytosol]. L cystine transport via ABC system, no gene assigned. MetaNetX MNXR97023.
- ATP [cytosol] + L-Cysteine [extracellular space] + H2O [cytosol] -> ADP [cytosol] + L-Cysteine [cytosol] + H+ [cytosol] + Phosphate [cytosol]. L-cysteine transport via ABC system (EC 3.6.3.21), encoded by NL_bin_26_GM000477 or NL_bin_26_GM001390. Rhea 29783, 29784; MetaNetX MNXR97025.
- Cytidine [extracellular space] + H+ [extracellular space] -> Cytidine [cytosol] + H+ [cytosol]. Cytidine transport in via proton symport, encoded by NL_bin_26_GM000964. Rhea 29983, 29984; MetaNetX MNXR97044.
- Chloride [extracellular space] <-> Chloride [cytosol]. Major Facilitator(MFS) TCDB:2.A.1.14.6, no gene assigned. Rhea 29823, 29824; MetaNetX MNXR96797.
- Dodecanoate (n-C12:0) [periplasm] + H+ [periplasm] -> Dodecanoate (n-C12:0) [cytosol] + H+ [cytosol]. Dodecanoate transport via proton symport, no gene assigned. MetaNetX MNXR97210.
- Diacetyl [cytosol] <-> Diacetyl [extracellular space]. Diacetyl diffusion, no gene assigned.
- 5'-deoxyribose [cytosol] -> 5'-deoxyribose [extracellular space]. 5-Deoxy-D-ribose transport by diffusion, no gene assigned.
- ATP [cytosol] + Fe2+ [extracellular space] + H2O [cytosol] -> ADP [cytosol] + Fe2+ [cytosol] + H+ [cytosol] + Phosphate [cytosol]. Iron (II) transport via ABC system, encoded by NL_bin_26_GM001389. MetaNetX MNXR99504.
- ATP [cytosol] + Iron (Fe3+) [extracellular space] + H2O [cytosol] -> ADP [cytosol] + Iron (Fe3+) [cytosol] + H+ [cytosol] + Phosphate [cytosol]. Iron (III) transport via ABC system (EC 3.6.3.30), encoded by NL_bin_26_GM000477 or NL_bin_26_GM001389 or NL_bin_26_GM001626. Rhea 12332, 12333; MetaNetX MNXR99525.
- Iron (Fe3+) [extracellular space] <-> Iron (Fe3+) [cytosol]. FEexchange, no gene assigned.
- D-Glucosamine [extracellular space] + Phosphoenolpyruvate [cytosol] -> D-Glucosamine 6-phosphate [cytosol] + Pyruvate [cytosol]. D-glucosamine transport via PEP:Pyr PTS, encoded by NL_bin_26_GM001399. MetaNetX MNXR100034.
- ATP [cytosol] + D-Glucose [extracellular space] + H2O [cytosol] -> ADP [cytosol] + D-Glucose [cytosol] + H+ [cytosol] + Phosphate [cytosol]. D-glucose transport via ABC system (EC 3.6.3.17), encoded by NL_bin_26_GM001444 or NL_bin_26_GM001449. MetaNetX MNXR100236.
- D-Glucose [extracellular space] + Phosphoenolpyruvate [cytosol] -> D-Glucose 6-phosphate [cytosol] + Pyruvate [cytosol]. D-glucose transport via PEP:Pyr PTS, encoded by NL_bin_26_GM001399. MetaNetX MNXR100237.
- ATP [cytosol] + L-Glutamine [extracellular space] + H2O [cytosol] -> ADP [cytosol] + L-Glutamine [cytosol] + H+ [cytosol] + Phosphate [cytosol]. L-glutamine transport via ABC system (EC 3.6.3.21), encoded by NL_bin_26_GM001390. Rhea 29895, 29896; MetaNetX MNXR100258.
- ATP [cytosol] + L-Glutamate [extracellular space] + H2O [cytosol] -> ADP [cytosol] + L-Glutamate [cytosol] + H+ [cytosol] + Phosphate [cytosol]. L-glutamate transport via ABC system (EC 3.6.3.21), encoded by NL_bin_26_GM001390 or NL_bin_26_GM001829. Rhea 29035, 29036; MetaNetX MNXR100299.
- ATP [cytosol] + Glycine betaine [extracellular space] + H2O [cytosol] -> ADP [cytosol] + Glycine betaine [cytosol] + H+ [cytosol] + Phosphate [cytosol]. Glycine betaine transport via ABC system, encoded by NL_bin_26_GM000692. Rhea 32783, 32784; MetaNetX MNXR100314.
- GMP [extracellular space] + H+ [extracellular space] -> GMP [cytosol] + H+ [cytosol]. GMP transport inout via proton symport, no gene assigned. MetaNetX MNXR100385.
- ATP [cytosol] + Reduced glutathione [extracellular space] + H2O [cytosol] -> ADP [cytosol] + Reduced glutathione [cytosol] + H+ [cytosol] + Phosphate [cytosol]. Glutathione transport, encoded by NL_bin_26_GM000477.
- Hydrogen sulfide [cytosol] <-> Hydrogen sulfide [extracellular space]. H2s transport (diffusion), spontaneous (no gene). MetaNetX MNXR100494.
- ATP [cytosol] + H2O [cytosol] + L-Histidine [extracellular space] -> ADP [cytosol] + H+ [cytosol] + L-Histidine [cytosol] + Phosphate [cytosol]. L-histidine transport via ABC system (EC 3.6.3.21), encoded by NL_bin_26_GM001390. Rhea 29891, 29892; MetaNetX MNXR100644.
- Sodium [extracellular space] + Succinate [extracellular space] -> Sodium [cytosol] + Succinate [cytosol]. Na+/succinate symporter, encoded by NL_bin_26_GM001637.
- ATP [cytosol] + H2O [cytosol] + L-Isoleucine [extracellular space] -> ADP [cytosol] + H+ [cytosol] + L-Isoleucine [cytosol] + Phosphate [cytosol]. L-isoleucine transport via ABC system, encoded by NL_bin_26_GM001390. Rhea 29819, 29820; MetaNetX MNXR100821.
- ATP [cytosol] + H2O [cytosol] + L-Leucine [extracellular space] -> ADP [cytosol] + H+ [cytosol] + L-Leucine [cytosol] + Phosphate [cytosol]. L-leucine transport via ABC system, encoded by NL_bin_26_GM001390. Rhea 29807, 29808; MetaNetX MNXR101054.
- ATP [cytosol] + H2O [cytosol] + Maltotriose [extracellular space] -> ADP [cytosol] + H+ [cytosol] + Maltotriose [cytosol] + Phosphate [cytosol]. Maltotriose transport via ABC system (EC 3.6.3), encoded by NL_bin_26_GM001444 or (NL_bin_26_GM001444 and NL_bin_26_GM001445 and NL_bin_26_GM001449). MetaNetX MNXR101358.
- ATP [cytosol] + H2O [cytosol] + Maltose [extracellular space] -> ADP [cytosol] + H+ [cytosol] + Maltose [cytosol] + Phosphate [cytosol]. Maltose transport via ABC system (EC 3.6.3.19), encoded by NL_bin_26_GM001444 or NL_bin_26_GM001449 or (NL_bin_26_GM001444 and NL_bin_26_GM001445). Rhea 22132, 22133; MetaNetX MNXR101362.
- L-Malate [extracellular space] + Sodium [extracellular space] -> L-Malate [cytosol] + Sodium [cytosol]. Namalate symporter, encoded by NL_bin_26_GM001637. MetaNetX MNXR101368.
- D-Mannose [extracellular space] + Phosphoenolpyruvate [cytosol] -> D-Mannose 6-phosphate [cytosol] + Pyruvate [cytosol]. D-mannose transport via PEP:Pyr PTS, encoded by NL_bin_26_GM001399. MetaNetX MNXR101401.
- ATP [cytosol] + H2O [cytosol] + D-Methionine [extracellular space] -> ADP [cytosol] + H+ [cytosol] + D-Methionine [cytosol] + Phosphate [cytosol]. D-methionine transport via ABC system, encoded by NL_bin_26_GM001390. Rhea 29767, 29768; MetaNetX MNXR101472.
- ATP [cytosol] + H2O [cytosol] + L-Methionine [extracellular space] -> ADP [cytosol] + H+ [cytosol] + L-Methionine [cytosol] + Phosphate [cytosol]. L-methionine transport via ABC system, encoded by NL_bin_26_GM001390. Rhea 29779, 29780; MetaNetX MNXR101489.
- Fumarate [extracellular space] + Sodium [extracellular space] -> Fumarate [cytosol] + Sodium [cytosol]. Na+/fumarate symporter, encoded by NL_bin_26_GM001637.
- Magnesium [cytosol] <-> Magnesium [extracellular space]. Magnesium transport in/out via permease (no H+), encoded by NL_bin_26_GM001283. Rhea 29827, 29828; MetaNetX MNXR101507.
- D-Mannitol [extracellular space] + Phosphoenolpyruvate [cytosol] -> D-Mannitol 1-phosphate [cytosol] + Pyruvate [cytosol]. Mannitol transport via PEP:Pyr PTS, encoded by NL_bin_26_GM001399. MetaNetX MNXR101677.
- ATP [cytosol] + H2O [cytosol] + Manganese [extracellular space] -> ADP [cytosol] + H+ [cytosol] + Manganese [cytosol] + Phosphate [cytosol]. Manganese transport via ABC system (EC 3.6.3.35), encoded by NL_bin_26_GM000364 or NL_bin_26_GM001096 or (NL_bin_26_GM000364 and NL_bin_26_GM000365). Rhea 17365, 17366; MetaNetX MNXR101680.
- 4 H+ [cytosol] + Sodium [cytosol] + NADH [cytosol] + Ubiquinone-8 [cytosol] -> 3 H+ [periplasm] + Sodium [periplasm] + NAD+ [cytosol] + Ubiquinol-8 [cytosol]. NADH: quinone oxidoreductas, NQR-type, encoded by NL_bin_26_GM001575. MetaNetX MNXR101878.
- ATP [cytosol] + H2O [cytosol] + Nickel [extracellular space] -> ADP [cytosol] + H+ [cytosol] + Nickel [cytosol] + Phosphate [cytosol]. Nickel transport via ABC system (EC 3.6.3.24), encoded by NL_bin_26_GM001390. Rhea 15557, 15558; MetaNetX MNXR101959.
- ATP [cytosol] + H2O [cytosol] + Phosphate [extracellular space] -> ADP [cytosol] + H+ [cytosol] + 2 Phosphate [cytosol]. Phosphate transport via ABC system (EC 3.6.3.27), encoded by NL_bin_26_GM000936 or (NL_bin_26_GM000262 and NL_bin_26_GM000936 and NL_bin_26_GM000937). Rhea 24440, 24441; MetaNetX MNXR102870.
- H2O [cytosol] + Sodium [cytosol] + Diphosphate [cytosol] -> H+ [cytosol] + Sodium [extracellular space] + 2 Phosphate [cytosol]. Inorganic diphosphatase (sodium translocation), encoded by NL_bin_26_GM000674. MetaNetX MNXR103072.
- Propanoyl phosphate [extracellular space] <-> Propanoyl phosphate [cytosol]. Propanoyl phosphate transport (transport mechanism unknown - evidence from biolog data), no gene assigned.
- ATP [cytosol] + H2O [cytosol] + Diphosphate [extracellular space] -> ADP [cytosol] + H+ [cytosol] + Phosphate [cytosol] + Diphosphate [cytosol]. Diphosphate transport in via ABC system, encoded by NL_bin_26_GM000936. MetaNetX MNXR103111.
- ATP [cytosol] + H2O [cytosol] + L-Proline [extracellular space] -> ADP [cytosol] + H+ [cytosol] + Phosphate [cytosol] + L-Proline [cytosol]. L-proline transport via ABC system, encoded by NL_bin_26_GM000264 or NL_bin_26_GM001390. Rhea 29815, 29816; MetaNetX MNXR103210.
- ATP [cytosol] + H2O [cytosol] + Putrescine [extracellular space] -> ADP [cytosol] + H+ [cytosol] + Phosphate [cytosol] + Putrescine [cytosol]. Putrescine transport via ABC system (EC 3.6.3.31), encoded by NL_bin_26_GM001219. Rhea 29995, 29996; MetaNetX MNXR103338.
- Quinate [extracellular space] <-> Quinate [cytosol]. Quinate transport (transport mechanism unknown - evidence from biolog data), no gene assigned.
- ATP [cytosol] + H2O [cytosol] + Iron bound extracellular staphyloferrin A [extracellular space] -> ADP [cytosol] + Fe2+ [cytosol] + H+ [cytosol] + Phosphate [cytosol] + Staphyloferrin A [cytosol]. Siderophore Mediated Iron Acquisition: Staphyloferrin B transport via ABC, encoded by NL_bin_26_GM001389.
- ATP [cytosol] + H2O [cytosol] + Staphyloferrin A [cytosol] -> ADP [cytosol] + H+ [cytosol] + Phosphate [cytosol] + Staphyloferrin A [extracellular space]. Siderophore Mediated Iron Acquisition: Staphyloferrin A export, encoded by NL_bin_26_GM001389.
- H+ [extracellular space] + Sulfate [extracellular space] -> H+ [cytosol] + Sulfate [cytosol]. Sulfate transport in via proton symport, encoded by NL_bin_26_GM000847. Rhea 28574, 28575; MetaNetX MNXR104466.
- ATP [cytosol] + H2O [cytosol] + Sulfate [extracellular space] -> ADP [cytosol] + H+ [cytosol] + Phosphate [cytosol] + Sulfate [cytosol]. Sulfate transport via ABC system (EC 3.6.3.25), encoded by NL_bin_26_GM001219. Rhea 10192, 10193; MetaNetX MNXR104655.
- H+ [extracellular space] + Thymidine [extracellular space] -> H+ [cytosol] + Thymidine [cytosol]. Thymidine transport in via proton symport, encoded by NL_bin_26_GM000964. Rhea 29955, 29956; MetaNetX MNXR104818.
- Phosphoenolpyruvate [cytosol] + Trehalose [extracellular space] -> Pyruvate [cytosol] + Alpha,alpha'-Trehalose 6-phosphate [cytosol]. Trehalose transport via PEP:Pyr PTS (EC 2.7.1.69), encoded by NL_bin_26_GM001399. MetaNetX MNXR104931.
- ATP [cytosol] + H2O [cytosol] + L-Valine [extracellular space] -> ADP [cytosol] + H+ [cytosol] + Phosphate [cytosol] + L-Valine [cytosol]. L-valine transport via ABC system, encoded by NL_bin_26_GM001390. Rhea 29803, 29804; MetaNetX MNXR105187.
- Diphosphate [extracellular space] + H+ [extracellular space] -> Diphosphate [cytosol] + H+ [cytosol]. ADD_xyl, no gene assigned.
- Phosphate [extracellular space] <-> Phosphate [cytosol]. PIexchange, no gene assigned.
- R Acetoin [extracellular space] + ATP [cytosol] + H2O [cytosol] -> R Acetoin [cytosol] + ADP [cytosol] + H+ [cytosol] + Phosphate [cytosol]. Acetoin transport via ABC system, encoded by NL_bin_26_GM000819. MetaNetX MNXR95424.
- R Acetoin [cytosol] + ATP [cytosol] + H2O [cytosol] -> R Acetoin [extracellular space] + ADP [cytosol] + H+ [cytosol] + Phosphate [cytosol]. Acetoin efflux  via ABC system, encoded by NL_bin_26_GM000819. MetaNetX MNXR95425.
- H+ [extracellular space] + Potassium [extracellular space] + Zinc [cytosol] -> H+ [cytosol] + Potassium [cytosol] + Zinc [extracellular space]. Zinc transport out via antiport, encoded by NL_bin_26_GM000946. MetaNetX MNXR105279.
- ATP [cytosol] + H2O [cytosol] + Zinc [extracellular space] -> ADP [cytosol] + H+ [cytosol] + Phosphate [cytosol] + Zinc [cytosol]. Zinc transport via ABC system (EC 3.6.3.5), encoded by NL_bin_26_GM000364 and NL_bin_26_GM000365. Rhea 29795, 29796; MetaNetX MNXR105281.

Genes: NL_bin_26_GM001399, NL_bin_26_GM000819, NL_bin_26_GM001390, NL_bin_26_GM000841, NL_bin_26_GM000946, NL_bin_26_GM000692, NL_bin_26_GM001283, NL_bin_26_GM000477, NL_bin_26_GM000964, NL_bin_26_GM001389, NL_bin_26_GM001626, NL_bin_26_GM001444, NL_bin_26_GM001449, NL_bin_26_GM001829, NL_bin_26_GM001637, NL_bin_26_GM001445, NL_bin_26_GM000364, NL_bin_26_GM001096, NL_bin_26_GM000365, NL_bin_26_GM001575, NL_bin_26_GM000936, NL_bin_26_GM000262, NL_bin_26_GM000937, NL_bin_26_GM000674, NL_bin_26_GM000264, NL_bin_26_GM001219, NL_bin_26_GM000847